Pathway: Methane metabolism - Clostridium botulinum A Hall
KEGG pathway cbh00680
Organism: Clostridium botulinum A Hall (Prokaryotes > Bacteria > Clostridia > Clostridium)
The steps and any description are KEGG's general ones. This genome's genes are matched to them by orthology.
Only part of this genome's gene assignments is listed here.
Class: Metabolism > Energy metabolism

## Formaldehyde assimilation, ribulose monophosphate pathway (module M00345, partly present)
(1) D-Ribulose 5-phosphate + Formaldehyde => D-arabino-Hex-3-ulose 6-phosphate. Reaction R05338.
(2) D-arabino-Hex-3-ulose 6-phosphate => D-Fructose 6-phosphate. Reaction R05339.
(3) D-Fructose 6-phosphate => D-Fructose 1,6-bisphosphate. ATP + D-Fructose 6-phosphate <=> ADP + D-Fructose 1,6-bisphosphate (R00756, EC 2.7.1.11). Catalysed by 6-phosphofructokinase 1: pfkA (CLC_3316).
(4) D-Fructose 1,6-bisphosphate <=> D-Glyceraldehyde 3-phosphate. D-Fructose 1,6-bisphosphate <=> Glycerone phosphate + D-Glyceraldehyde 3-phosphate (R01068, EC 4.1.2.13). Catalysed by fructose-bisphosphate aldolase, class II: fba (CLC_0249).

## Further reactions
- Glycine => L-Serine. 5,10-Methylenetetrahydrofolate + Glycine + H2O <=> Tetrahydrofolate + L-Serine (R00945, EC 2.1.2.1). Catalysed by glycine hydroxymethyltransferase: glyA (CLC_2467).
- 2-Phospho-D-glycerate <=> Phosphoenolpyruvate. 2-Phospho-D-glycerate <=> Phosphoenolpyruvate + H2O (R00658, EC 4.2.1.11). Catalysed by enolase 1/2/3: eno (CLC_0286).
- CO2 => Formylmethanofuran. Formylmethanofuran + 2 Oxidized ferredoxin + H2O <=> Methanofuran + 2 Reduced ferredoxin + CO2 + 2 H+ (R03015, EC 1.2.7.12). Catalysed by formylmethanofuran dehydrogenase subunit E: CLC_1695.
- Acetate <=> Acetyl phosphate. ATP + Acetate <=> ADP + Acetyl phosphate (R00315, EC 2.7.2.1). Catalysed by acetate kinase: ackA (CLC_2308).
- Acetyl phosphate <=> Acetyl-CoA. Acetyl-CoA + Orthophosphate <=> CoA + Acetyl phosphate (R00230, EC 2.3.1.8). Catalysed by phosphate acetyltransferase: pta (CLC_2309).
- (2R)-O-Phospho-3-sulfolactate => (2R)-3-Sulfolactate. (2R)-O-Phospho-3-sulfolactate + H2O <=> (2R)-3-Sulfolactate + Orthophosphate (R05789, EC 3.1.3.71). Catalysed by 2-phosphosulfolactate phosphatase: CLC_3533.
- Dimethylamine => 2-(Methylthio)ethanesulfonate. Dimethylamine + Coenzyme M <=> 2-(Methylthio)ethanesulfonate + Methylamine (R09999, EC 2.1.1.247, 2.1.1.249). Catalysed by dimethylamine corrinoid protein: mtbC (CLC_1530).
- D-Fructose 1,6-bisphosphate => D-Fructose 6-phosphate. D-Fructose 1,6-bisphosphate + H2O <=> D-Fructose 6-phosphate + Orthophosphate (R00762, EC 3.1.3.11). Catalysed by fructose-1,6-bisphosphatase II: glpX (CLC_2489); fructose-1,6-bisphosphatase III: CLC_0589.
- 3-Phospho-D-glycerate => 3-Phosphonooxypyruvate. 3-Phospho-D-glycerate + NAD+ <=> 3-Phosphonooxypyruvate + NADH + H+ (R01513, EC 1.1.1.95). Catalysed by D-3-phosphoglycerate dehydrogenase / 2-oxoglutarate reductase: serA (CLC_1176).
- CO2 <=> CO. CO + H2O + 2 Oxidized ferredoxin <=> CO2 + 2 Reduced ferredoxin + 2 H+ (R07157, EC 1.2.7.4). Catalysed by anaerobic carbon-monoxide dehydrogenase iron sulfur subunit: CLC_1370; anaerobic carbon-monoxide dehydrogenase catalytic subunit: CLC_1369.
- L-Serine => 5,10-Methylenetetrahydromethanopterin. L-Serine + 5,6,7,8-Tetrahydromethanopterin <=> 5,10-Methylenetetrahydromethanopterin + Glycine + H2O (R09099, EC 2.1.2.1). Catalysed by glycine hydroxymethyltransferase: glyA.
- 2-Phospho-D-glycerate <=> 3-Phospho-D-glycerate (R01518, EC 5.4.2.12). Catalysed by 2,3-bisphosphoglycerate-independent phosphoglycerate mutase: gpmI (CLC_0285).
- Formylmethanofuran => Formate. Formylmethanofuran + H2O <=> Formate + Methanofuran (R08060, EC 1.2.7.12). Catalysed by formylmethanofuran dehydrogenase subunit E: CLC_1695.
